One subsystem of CP022562 (sDiegoMart/coralme), a genome-scale metabolic model of an organism or community that the file does not name: 3 reactions and 3 genes.
The model file names no subsystems; reactions are grouped by the subsystem or pathway that their identifiers have in BiGG, VMH, KEGG or MetaCyc, so a group may be only a fragment of its pathway.

1. Hydrogenobyrinic acid a c diamide synthase  glutamine hydrolysing, EC 6.3.5.11, 6.3.5.9
   2 ATP + H2O + 2 L-Glutamine + Hydrogenobyrinate → 2 ADP + 2 L-Glutamate + 2 H+ + Diphosphate + Hydrogenobyrinate a,c diamide  (cytosol)
   Genes: G_PA14_47760

2. Cobaltochelatase, EC 6.6.1.2
   ATP + H2O + Co2+ + Hydrogenobyrinate a,c diamide → ADP + Phosphate + 2 H+ + Cob(II)yrinate a,c diamide  (cytosol)
   Genes: G_PA14_25970

3. Cobalamin biosynthesis, EC 1.13.11.79
   H2O + O2 + Reduced FMN → Urea + D-Erythrose 4-phosphate + 5,6-Dimethylbenzimidazole + 1,2-Dioxopropanoic acid  (cytosol)
   Genes: G_PA14_47750

Subsystem: Cofactor and Prosthetic Group Biosynthesis, Porphyrin and Chlorophyll Metabolism